One subsystem of model_spneumoniaeR6 (BioSystemsUM/biomeneco), a genome-scale metabolic model of an organism or community that the file does not name: 13 reactions and 8 genes.

1. 0.009696Diglucosyldiacylglycerol+0.0136Cardiolipin+0.006048Phosphatidylglycerol+0.00126monoglucosyl-diacylglycerol=>Lipid
   0.422465 Cardiolipin + 0.301192 Diglucosyl-diacylglycerol + 0.0397614 3-D-Glucosyl-1,2-diacylglycerol + 0.187872 Phosphatidylglycerol -> Lipid  (inlasmic)

2. Biomass assembly equation
   0.59 e-Protein + 0.26 e-CellWall + 0.03016 Lipoteichoic acid + 0.00867 e-DNA + 0.04034 e-RNA + 0.01282 Lipid + 0.058 e-Cofactor -> Biomass  (inlasmic)

3. Biomass_growth
   63 H2O [inlasmic] + Biomass [inlasmic] + 63 ATP [inlasmic] -> Biomass [outacellular] + 63 Orthophosphate [inlasmic] + 63 ADP [inlasmic]

4. ATP+H2O=>ADP+Pi
   H2O + ATP -> Orthophosphate + ADP  (inlasmic)

5. 0.1741Ribitol-phosphate+0.3483UDP-GalNAc+0.3234Choline-phosphate+0.1542alpha-D-Glucose=>1TeichoicAcid+0.3483UDP+0.1542Orthophosphate
   0.3483 UDP-N-acetyl-D-galactosamine + 0.3234 Choline phosphate + 0.1542 alpha-D-Glucose 6-phosphate + 0.1741 D-Ribitol 5-phosphate -> 0.3483 UDP + 0.1542 Orthophosphate + Teichoic acid  (inlasmic)

6. 0.2708[GlcNAc-(1->4)-Mur2Ac(oyl-L-Ala-g-D-Glu-L-Lys-D-Ala-D-Ala)]n-diphosphoundecaprenol+1.1475TeichoicAcid=>1.0e-Cellwall
   0.1947 [GlcNAc-(1->4)-Mur2Ac(oyl-L-Ala-g-D-Glu-L-Lys-D-Ala-D-Ala)]n-diphosphoundecaprenol + 2.1973 Teichoic acid -> e-CellWall  (inlasmic)
   Genes: pbp1b [spr1909] and spr0776 and spr0540 and spr0304 and spr0541 and pbp2a [spr1823] and pbpA [spr0329] and spr0544

7. 0.1716224050692187L-Histidine+0.5529199252128812L-Serine+0.08276728785971742L-Tryptophane+0.3620823366872725Glutamine+0.9113012242061165L-Leucyl-tRNA+0.41489387863974053L-Phenylalanyl-tRNA(Phe)+0.6510049772430228L-Alanyl-tRNA+0.5859573514857782Glycyl-tRNA(Gly)+0.6482405286797214L-Isoleucyl-tRNA(Ile)+0.39308041565937335L-Asparaginyl-tRNA(Asn)+0.6455365052216288L-Glutamyl-tRNA(Glu)+0.6185718020222135L-Valyl-tRNA(Val)+0.29424004981412216L-Prolyl-tRNA(Pro)+0.48335552284128086L-Threonyl-tRNA(Thr)+0.4891563329413231L-Aspartyl-tRNA(Asp)+0.36561720534198583L-Arginyl-tRNA(Arg)+0.22346714533834633L-Methionyl-tRNA+0.6121969534226881L-Lysyl-tRNA+0.34046525529883387L-Tyrosyl-tRNA(Tyr)+0.054020044056643436L-Cysteinyl-tRNA(Cys)=>0.5859573514857782tRNA(Gly)+0.6455365052216288tRNA(Glu)+0.9113012242061165tRNA(Leu)+0.4891563329413231tRNA(Asp)+1e-Protein+0.22346714533834633tRNA(Met)+0.5529199252128812tRNA(Ser)+0.48335552284128086tRNA(Thr)+0.6510049772430228tRNA(ala)+0.41489387863974053tRNA(Phe)+0.29424004981412216tRNA(Pro)+0.3620823366872725tRNA(Gln)+0.34046525529883387tRNA(Tyr)+0.6121969534226881tRNA(Lys)+0.39308041565937335tRNA(Asn)+0.6185718020222135tRNA(Val)+0.054020044056643436tRNA(Cys)+0.6482405286797214tRNA(Ile)+0.36561720534198583tRNA(Arg)+0.08276728785971742tRNA(Trp)+0.1716224050692187tRNA(His)+8.90049714704191H2O
   0.618572 L-Valine + 0.171622 L-Histidine + 0.362082 L-Glutamine + 0.612197 L-Lysine + 0.340465 L-Tyrosine + 0.585957 Glycine + 0.39308 L-Asparagine + 0.05402 L-Cysteine + 0.223467 L-Methionine + 0.29424 L-Proline + 0.489156 L-Aspartate + 0.0827673 L-Tryptophan + 0.911301 L-Leucine + 0.365617 L-Arginine + 0.651005 L-Alanine + 0.483356 L-Threonine + 0.414894 L-Phenylalanine + 0.648241 L-Isoleucine + 0.55292 L-Serine + 0.645537 L-Glutamate -> 8.9005 H2O + e-Protein  (inlasmic)

8. FMN+NAD+CoA+THF+Pyridoxalphosphate+Thiaminediphosphate+SAM+NADP+Riboflavin+FAD+5-MT+10-FT+Biotin+Cadaverine+Putrescine+Spermidine+Spermine=>1.0e-Cofactor
   0.1321 Tetrahydrofolate + 0.079 NADP+ + 0.0749 FAD + 0.0766 CoA + 0.1563 Riboflavin + 0.238 Pyridoxal phosphate + 0.5757 Cadaverine + 0.405 Spermidine + 0.128 5-Methyltetrahydrofolate + 0.0885 NAD+ + 0.1383 Thiamin diphosphate + 0.1476 S-Adenosyl-L-methionine + 0.6673 Putrescine + 0.1289 FMN + 0.1242 10-Formyltetrahydrofolate + 0.2907 Spermine + 0.2408 Biotin -> e-Cofactor  (inlasmic)

9. 0.9744577478875543dTTP+0.6447034016933807dGTP+0.6409242734379085dCTP+0.9769681688001178dATP=>3.237053591818961PPI+1e-DNA
   0.640924 dCTP + 0.976968 dATP + 0.644703 dGTP + 0.974458 dTTP -> e-DNA + 3.23705 Diphosphate  (inlasmic)

10. 0.2941hexadecanoyl-[acyl-carrierprotein]+0.0913myristoyl-[acyl-carrierprotein]+0.1457octadecanoyl-[acyl-carrierprotein]+0.0061tetradecenoyl-[acyl-carrierprotein]+0.027hexadecenoyl-[acyl-carrierprotein]+0.4359octadecenoyl-[acyl-carrierprotein]=>Acyl-[acyl-carrierprotein]
   0.049 Octadecanoyl-[acyl-carrier protein] + 0.115 (2E)-Octadecenoyl-[acp] + 0.479 Hexadecanoyl-[acp] + 0.109 Tetradecanoyl-[acp] + 0.055 Dodecanoyl-[acyl-carrier protein] + 0.193 trans-Hexadec-2-enoyl-[acp] -> Acyl-[acyl-carrier protein]  (inlasmic)

11. 1Acyl-ACP+500H20=>1Fattyacid+500ACP
   H2O + Acyl-[acyl-carrier protein] -> Acyl-carrier protein + Fatty acid  (inlasmic)

12. 0.0370Glycerol+0.0741Fattyacid+0.1481Ribitol-phosphate+0.3333UDP-GalNAc+0.2222Choline-phosphate+0.1852alpha-D-Glucose6-phosphate=>1TeichoicAcid+0.3333UDP+0.7891Orthophosphate
   0.1792 Glycerol + 1.6124 UDP-N-acetyl-D-galactosamine + 1.0749 Choline phosphate + 0.7891 alpha-D-Glucose 6-phosphate + 0.7166 D-Ribitol 5-phosphate + 0.3583 Fatty acid -> Lipoteichoic acid + 1.6124 UDP + 0.7891 Orthophosphate  (inlasmic)

13. 0.8065821427536253ATP+0.6500803664605193CTP+0.7002535840059643UTP+0.9318578093593387GTP=>3.0887739025794474PPI+1e-RNA
   0.806582 ATP + 0.931858 GTP + 0.65008 CTP + 0.700254 UTP -> e-RNA + 3.08877 Diphosphate  (inlasmic)

Genes: pbp1b, spr0776, spr0540, spr0304, spr0541, pbp2a, pbpA, spr0544

Subsystem: Biomass Pathway